# Cardiolipin Biosynthesis CL(14:1(9Z)/16:0/16:1(9Z)/22:1(9Z)) (PW011034)

Organism: Saccharomyces cerevisiae S288C
Source: YMDB

## Reactions of these enzymes among the pathway's metabolites
1. PA(14:1(9Z)/16:0) + Hydrogen Ion + Cytidine triphosphate => Pyrophosphate + CDP-DG(14:1(9Z)/16:0); enzyme: Phosphatidate cytidylyltransferase (CDS1), Phosphatidate cytidylyltransferase, mitochondrial (TAM41)
2. CDP-DG(14:1(9Z)/16:0) + Glycerol 3-phosphate => PGP(14:1(9Z)/16:0) + Hydrogen Ion + Cytidine monophosphate; enzyme: CDP-diacylglycerol--glycerol-3-phosphate 3-phosphatidyltransferase (PGS1)
3. PGP(14:1(9Z)/16:0) + Water => Phosphate + PG(14:1(9Z)/16:0); enzyme: Phosphatidylglycerophosphatase GEP4, mitochondrial (GEP4)
4. PG(14:1(9Z)/16:0) + CDP-DG(16:1(9Z)/22:1(9Z)) => Cytidine monophosphate + Hydrogen Ion + CL(14:1(9Z)/16:0/16:1(9Z)/22:1(9Z)); enzyme: Cardiolipin synthase (CRD1)
5. CL(14:1(9Z)/16:0/16:1(9Z)/22:1(9Z)) => 1-MLCL(0:0/14:1(9Z)/16:0/16:1(9Z)); enzyme: Cld1p (N1P9W4)
6. 2-MLCL(14:1(9Z)/16:0/16:1(9Z)/0:0) => CL(14:1(9Z)/16:0/16:1(9Z)/22:1(9Z)); enzyme: Taz1p (N1NWI7)

## Proteins
Probable 1-acyl-sn-glycerol-3-phosphate acyltransferase (SLC1, YDL052C, P33333); Glycerol-3-phosphate O-acyltransferase 1 (GPT1, YBL011W, P32784); Glycerol-3-phosphate O-acyltransferase 2 (GPT2, YKR067W, P36148); Lysophospholipid acyltransferase (ALE1, YOR175C, Q08548); CDP-diacylglycerol--glycerol-3-phosphate 3-phosphatidyltransferase (PGS1, YCL004W, P25578); Phosphatidate cytidylyltransferase (CDS1, YBR029C, P38221); Cardiolipin synthase (CRD1, YDL142C, Q07560); Lipase 5 (TGL5, YOR081C, Q12043); Lipase 4 (TGL4, YKR089C, P36165); Phosphatidylglycerophosphatase GEP4, mitochondrial (GEP4, YHR100C, P38812); Taz1p (N1NWI7); Cld1p (N1P9W4); Mitochondrial distribution and morphology protein 35 (MDM35, YKL053C-A, O60200); Mitochondrial distribution and morphology protein 10 (MDM10, YAL010C, P18409); Maintenance of mitochondrial morphology protein 1 (MMM1, YLL006W, P41800); Mitochondrial distribution and morphology protein 34 (MDM34, YGL219C, P53083); Phosphatidate cytidylyltransferase, mitochondrial (TAM41, YGR046W, P53230); Protein UPS1, mitochondrial (UPS1, YLR193C, Q05776); Lysophosphatidic acid:oleoyl-CoA acyltransferase 1 (LOA1, YPR139C, Q06508); Mitochondrial distribution and morphology protein 12 (MDM12, YOL009C, Q92328)

## Metabolites
Coenzyme A; Glycerol 3-phosphate; Pyrophosphate; LPA(16:0/0:0); Cytidine triphosphate; Palmityl-CoA; Dihydroxyacetone phosphate; Cytidine monophosphate; NADPH; NADP; hexadec-2-enoyl-CoA; palmitoyl-CoA; hydron; water; phosphate; PA(14:1(9Z)/16:0); PA(16:0/16:1(9Z)); CL(14:1(9Z)/16:0/16:1(9Z)/22:1(9Z)); 1-MLCL(0:0/14:1(9Z)/16:0/16:1(9Z)); 2-MLCL(14:1(9Z)/16:0/16:1(9Z)/0:0); CDP-DG(14:1(9Z)/16:0); CDP-DG(16:1(9Z)/22:1(9Z)); PGP(14:1(9Z)/16:0); PG(14:1(9Z)/16:0); Glycerone phosphate